Amino sugar and nucleotide sugar metabolism in an organism or community that the file does not name
Subsystem of model_acidophilus_test (BioSystemsUM/biomeneco), a genome-scale metabolic model of an organism or community that the file does not name. It holds 6 reactions.

1. ATP + alpha-D-Glucose <=> ADP + alpha-D-Glucose 6-phosphate (R01786_in), EC 2.7.1.1, 2.7.1.2
   alpha-D-Glucose + ATP <=> ADP + alpha-D-Glucose 6-phosphate  (inside)

2. D-Glucose 1-phosphate <=> alpha-D-Glucose 6-phosphate (R00959_in), EC 5.4.2.2, 5.4.2.5
   D-Glucose 1-phosphate <=> alpha-D-Glucose 6-phosphate  (inside)

3. alpha-D-Glucose 6-phosphate <=> beta-D-Fructose 6-phosphate (R02740_in), EC 5.3.1.9
   alpha-D-Glucose 6-phosphate <=> beta-D-Fructose 6-phosphate  (inside)

4. L-Glutamine + D-Fructose 6-phosphate <=> L-Glutamate + D-Glucosamine 6-phosphate (R00768_in), EC 2.6.1.16
   D-Fructose 6-phosphate + L-Glutamine <=> L-Glutamate + D-Glucosamine 6-phosphate  (inside)

5. UTP + D-Glucose 1-phosphate <=> Diphosphate + UDP-glucose (R00289_in), EC 2.7.7.64, 2.7.7.9
   D-Glucose 1-phosphate + UTP <=> Diphosphate + UDP-glucose  (inside)

6. UDP-glucose + Sulfite <=> UDP-6-sulfoquinovose + H2O (R05775_in), EC 3.13.1.1
   Sulfite + UDP-glucose <=> H2O + UDP-6-sulfoquinovose  (inside)